One subsystem of Pseudomonas_fluorescens_SBW25_SEED_model (auz107/DS_Lab), a genome-scale metabolic model of Pseudomonas fluorescens: 20 reactions and 29 genes.
The model file names no subsystems; reactions are grouped by the subsystem or pathway that their identifiers have in BiGG, VMH, KEGG or MetaCyc, so a group may be only a fragment of its pathway.

1. Phosphoenolpyruvate:D-erythrose-4-phosphate, EC 2.5.1.54
   Phosphoenolpyruvate + D-Erythrose4-phosphate + H2O -> H+ + DAHP + Phosphate  (cytosol)
   Genes: unknown gene and (kb|g.392.peg.1128 or kb|g.392.peg.1119) and kb|g.392.peg.1353

2. 2-Dehydro-3-deoxy-D-arabino-heptonate 7-phosphate phosphate-lyase, EC 4.6.1.3
   DAHP -> H+ + Phosphate + 5-Dehydroquinate  (cytosol)
   Genes: kb|g.392.peg.5658

3. 3-Dehydroquinate hydro-lyase, EC 4.2.1.10
   5-Dehydroquinate -> H2O + 3-Dehydroshikimate  (cytosol)
   Genes: kb|g.392.peg.4214 or kb|g.392.peg.3099 or kb|g.392.peg.6190

4. Shikimate:NADP+ 5-oxidoreductase, EC 1.1.1.25
   Shikimate + NADP <-> NADPH + 3-Dehydroshikimate + H+  (cytosol)
   Genes: kb|g.392.peg.1991 or kb|g.392.peg.1524 or kb|g.392.peg.4278

5. Quinate:pyrroloquinoline-quinone 5-oxidoreductase, EC 1.1.99.25
   Pyrroloquinoline-quinone + Quinate -> PQQH2 + 5-Dehydroquinate  (cytosol)
   Genes: kb|g.392.peg.1146

6. L-Aspartate:2-oxoglutarate aminotransferase, EC 2.6.1.78
   Pretyrosine + Oxaloacetate <-> Prephenate + L-Aspartate  (cytosol)
   Genes: kb|g.392.peg.628 or kb|g.392.peg.4888

7. Prephenate hydro-lyase (decarboxylating), EC 4.2.1.91
   Prephenate + H+ -> H2O + Phenylpyruvate + CO2  (cytosol)
   Genes: kb|g.392.peg.892 or kb|g.392.peg.342

8. Prephenate:NADP+ oxidoreductase(decarboxylating), EC 1.3.1.43
   Prephenate + NADP -> p-hydroxyphenylpyruvate + NADPH + CO2  (cytosol)
   Genes: kb|g.392.peg.998

9. Prephenate:NAD+ oxidoreductase(decarboxylating), EC 1.3.1.52
   Prephenate + NAD -> p-hydroxyphenylpyruvate + NADH + CO2  (cytosol)
   Genes: kb|g.392.peg.998

10. ATP:shikimate 3-phosphotransferase, EC 2.7.1.71
   Shikimate + ATP <-> 3-phosphoshikimate + ADP  (cytosol)
   Genes: kb|g.392.peg.5501

11. Phosphoenolpyruvate:3-phosphoshikimate, EC 2.5.1.19
   Phosphoenolpyruvate + 3-phosphoshikimate <-> 5-O--1-Carboxyvinyl-3-phosphoshikimate + H+ + Phosphate  (cytosol)
   Genes: kb|g.392.peg.998 or kb|g.392.peg.2831

12. 5-O-(1-Carboxyvinyl)-3-phosphoshikimate phosphate-lyase, EC 4.2.3.5
   5-O--1-Carboxyvinyl-3-phosphoshikimate -> Chorismate + H+ + Phosphate  (cytosol)
   Genes: kb|g.392.peg.3783

13. Chorismate pyruvate-lyase (amino-accepting), EC 4.1.3.27
   Chorismate + NH3 -> Pyruvate + H2O + H+ + Anthranilate  (cytosol)
   Genes: (kb|g.392.peg.5368 or kb|g.392.peg.768) and (kb|g.392.peg.318 or kb|g.392.peg.5253)

14. N-(5-Phospho-D-ribosyl)anthranilate:pyrophosphate, EC 2.4.2.18
   PRPP + Anthranilate -> PPi + N-5-phosphoribosyl-anthranilate  (cytosol)
   Genes: kb|g.392.peg.5990

15. N-(5-Phospho-beta-D-ribosyl)anthranilate ketol-isomerase, EC 5.3.1.24
   N-5-phosphoribosyl-anthranilate <-> 1-(2-carboxyphenylamino)-1-deoxyribulose 5-phosphate  (cytosol)
   Genes: kb|g.392.peg.3814

16. 1-(2-Carboxyphenylamino)-1-deoxy-D-ribulose-5-phosphate, EC 4.1.1.48
   1-(2-carboxyphenylamino)-1-deoxyribulose 5-phosphate + H+ -> Indoleglycerol phosphate + H2O + CO2  (cytosol)
   Genes: kb|g.392.peg.5630

17. (1S,2R)-1-C-(indol-3-yl)glycerol 3-phosphate, EC 4.2.1.20
   Indoleglycerol phosphate <-> indol + Glyceraldehyde3-phosphate  (cytosol)
   Genes: kb|g.392.peg.1850 and kb|g.392.peg.1216

18. L-Serine hydro-lyase (adding indoleglycerol-phosphate), EC 4.2.1.20
   indol + L-Serine -> H2O + L-Tryptophan  (cytosol)
   Genes: kb|g.392.peg.1850 and kb|g.392.peg.1216

19. Chorismate pyruvate-lyase (amino-accepting), EC 4.1.3.27
   Chorismate + L-Glutamine -> L-Glutamate + Pyruvate + H+ + Anthranilate  (cytosol)
   Genes: (kb|g.392.peg.5368 or kb|g.392.peg.768) and (kb|g.392.peg.318 or kb|g.392.peg.5253)

20. Chorismate pyruvatemutase, EC 5.4.99.5
   Chorismate -> Prephenate  (cytosol)
   Genes: kb|g.392.peg.5269

Genes: kb|g.392.peg.5658, kb|g.392.peg.1128, kb|g.392.peg.1119, kb|g.392.peg.1353, kb|g.392.peg.1850, kb|g.392.peg.1216, kb|g.392.peg.1146, kb|g.392.peg.5630, kb|g.392.peg.4214, kb|g.392.peg.3099, kb|g.392.peg.6190, kb|g.392.peg.628, kb|g.392.peg.4888, kb|g.392.peg.892, kb|g.392.peg.342, kb|g.392.peg.5368, kb|g.392.peg.768, kb|g.392.peg.318, kb|g.392.peg.5253, kb|g.392.peg.3783, kb|g.392.peg.998, kb|g.392.peg.2831, kb|g.392.peg.5501, kb|g.392.peg.3814, kb|g.392.peg.5269, kb|g.392.peg.1991, kb|g.392.peg.1524, kb|g.392.peg.4278, kb|g.392.peg.5990

Subsystem: Phenylalanine, tyrosine and tryptophan biosynthesis